A KEGG organism pathway
Organism: Brevibacterium sp. BDJS002 (Prokaryotes > Bacteria > Actinomycetota > Brevibacterium)
Genes are placed on KEGG's reference pathway by orthology. The organism may not use every step.
Only part of this genome's gene assignments is listed here.

## Reactions
  Formaldehyde => Formate. Formaldehyde + NAD+ + H2O <=> Formate + NADH + H+ (R00604, EC 1.2.1.46). Catalysed by glutathione-independent formaldehyde dehydrogenase: fdhA (PGC08_00850).
  Chloroacetic acid => Glycolate. Chloroacetic acid + H2O <=> Glycolate + Hydrochloric acid (R05287, EC 3.8.1.2). Catalysed by 2-haloacid dehalogenase: PGC08_08150.
  trans-3-Chloro-2-propene-1-ol => trans-3-Chloroallyl aldehyde. trans-3-Chloro-2-propene-1-ol + NAD+ <=> trans-3-Chloroallyl aldehyde + NADH + H+ (R05233, EC 1.1.1.1). Catalysed by alcohol dehydrogenase, propanol-preferring: adhP (PGC08_06160).
  cis-3-Chloro-2-propene-1-ol => cis-3-Chloroallyl aldehyde. cis-3-Chloro-2-propene-1-ol + NAD+ <=> cis-3-Chloroallyl aldehyde + NADH + H+ (R05234, EC 1.1.1.1). Catalysed by alcohol dehydrogenase, propanol-preferring: adhP.

The pathway described above: Chloroalkane and chloroalkene degradation - Brevibacterium sp. BDJS002
KEGG pathway breb00625
Class: Metabolism > Xenobiotics biodegradation and metabolism
